One subsystem of KBase model GCF_000648515.1, a genome-scale metabolic model of Citrobacter freundii CFNIH1: 17 reactions and 8 genes.
The model file names no subsystems; reactions are grouped by the subsystem or pathway that their identifiers have in BiGG, VMH, KEGG or MetaCyc, so a group may be only a fragment of its pathway.

- NAD + (S)-3-Hydroxyhexadecanoyl-CoA <=> NADH + H+ + 3-Oxopalmitoyl-CoA in the cytosol. (S)-3-Hydroxyhexadecanoyl-CoA:NAD+ oxidoreductase (EC 1.1.1.211, 1.1.1.35), encoded by CFNIH1_RS03585 and CFNIH1_RS17625 and CFNIH1_RS22855.
- Acetyl-CoA + Myristoyl-CoA <=> CoA + 3-Oxopalmitoyl-CoA in the cytosol. myristoyl-CoA:acetylCoA C-myristoyltransferase (EC 2.3.1.155, 2.3.1.16), encoded by CFNIH1_RS22860 and CFNIH1_RS22385 and CFNIH1_RS17620 and CFNIH1_RS03590.
- Acetyl-CoA + Hexanoyl-CoA <=> CoA + 3-Oxooctanoyl-CoA in the cytosol. Hexanoyl-CoA:acetyl-CoA C-acyltransferase (EC 2.3.1.16), encoded by CFNIH1_RS22385 and CFNIH1_RS22860 and CFNIH1_RS17620 and CFNIH1_RS03590.
- NAD + (S)-Hydroxyoctanoyl-CoA <=> NADH + H+ + 3-Oxooctanoyl-CoA in the cytosol. (S)-Hydroxyoctanoyl-CoA:NAD+ oxidoreductase (EC 1.1.1.211, 1.1.1.35), encoded by CFNIH1_RS03585 and CFNIH1_RS17625 and CFNIH1_RS22855.
- (S)-Hydroxydecanoyl-CoA <=> H2O + (2E)-Decenoyl-CoA in the cytosol. (S)-Hydroxydecanoyl-CoA hydro-lyase (EC 4.2.1.17, 4.2.1.74), encoded by CFNIH1_RS03585 and CFNIH1_RS22855.
- (S)-3-Hydroxydodecanoyl-CoA <=> H2O + (2E)-Dodecenoyl-CoA in the cytosol. (S)-3-Hydroxydodecanoyl-CoA hydro-lyase (EC 4.2.1.17, 4.2.1.74), encoded by CFNIH1_RS03585 and CFNIH1_RS22855.
- NAD + (S)-3-Hydroxytetradecanoyl-CoA <=> NADH + H+ + 3-Oxotetradecanoyl-CoA in the cytosol. (S)-3-Hydroxytetradecanoyl-CoA:NAD+ oxidoreductase (EC 1.1.1.211, 1.1.1.35), encoded by CFNIH1_RS03585 and CFNIH1_RS17625 and CFNIH1_RS22855.
- Acetyl-CoA + Lauroyl-CoA <=> CoA + 3-Oxotetradecanoyl-CoA in the cytosol. Lauroyl-CoA:acetyl-CoA C-acyltransferase (EC 2.3.1.16), encoded by CFNIH1_RS22385 and CFNIH1_RS22860 and CFNIH1_RS17620 and CFNIH1_RS03590.
- (S)-3-Hydroxyhexadecanoyl-CoA <=> H2O + (2E)-Hexadecenoyl-CoA in the cytosol. (S)-3-Hydroxyhexadecanoyl-CoA hydro-lyase (EC 4.2.1.17, 4.2.1.74), encoded by CFNIH1_RS03585 and CFNIH1_RS22855.
- NAD + (S)-Hydroxydecanoyl-CoA <=> NADH + H+ + 3-Oxodecanoyl-CoA in the cytosol. (S)-Hydroxydecanoyl-CoA:NAD+ oxidoreductase (EC 1.1.1.211, 1.1.1.35), encoded by CFNIH1_RS17625 and CFNIH1_RS22855 and CFNIH1_RS03585.
- Acetyl-CoA + Octanoyl-CoA <=> CoA + 3-Oxodecanoyl-CoA in the cytosol. Octanoyl-CoA:acetyl-CoA C-acyltransferase (EC 2.3.1.16), encoded by CFNIH1_RS22385 and CFNIH1_RS22860 and CFNIH1_RS17620 and CFNIH1_RS03590.
- (S)-Hydroxyoctanoyl-CoA <=> H2O + (2E)-Octenoyl-CoA in the cytosol. (S)-Hydroxyoctanoyl-CoA hydro-lyase (EC 4.2.1.17, 4.2.1.74), encoded by CFNIH1_RS03585 and CFNIH1_RS22855.
- Acetyl-CoA + Decanoyl-CoA <=> CoA + 3-Oxododecanoyl-CoA in the cytosol. Decanoyl-CoA:acetyl-CoA C-acyltransferase (EC 2.3.1.16), encoded by CFNIH1_RS22860 and CFNIH1_RS22385 and CFNIH1_RS17620 and CFNIH1_RS03590.
- NAD + (S)-3-Hydroxydodecanoyl-CoA <=> NADH + H+ + 3-Oxododecanoyl-CoA in the cytosol. (S)-3-Hydroxydodecanoyl-CoA:NAD+ oxidoreductase (EC 1.1.1.211, 1.1.1.35), encoded by CFNIH1_RS17625 and CFNIH1_RS22855 and CFNIH1_RS03585.
- NAD + (S)-Hydroxyhexanoyl-CoA <=> NADH + H+ + 3-Oxohexanoyl-CoA in the cytosol. (S)-Hydroxyhexanoyl-CoA:NAD+ oxidoreductase (EC 1.1.1.211, 1.1.1.35), encoded by CFNIH1_RS17625 and CFNIH1_RS22855 and CFNIH1_RS03585.
- Acetyl-CoA + Butyryl-CoA <=> CoA + 3-Oxohexanoyl-CoA in the cytosol. butanoyl-CoA:acetyl-CoA C-butanoyltransferase (EC 2.3.1.16, 2.3.1.9), encoded by (CFNIH1_RS22860 and CFNIH1_RS22385 and CFNIH1_RS17620 and CFNIH1_RS03590) or (CFNIH1_RS03590 and CFNIH1_RS22385 and CFNIH1_RS22860 and CFNIH1_RS01190 and CFNIH1_RS17620).
- (S)-3-Hydroxytetradecanoyl-CoA <=> H2O + (2E)-Tetradecenoyl-CoA in the cytosol. (S)-3-Hydroxytetradecanoyl-CoA hydro-lyase (EC 4.2.1.17, 4.2.1.74), encoded by CFNIH1_RS03585 and CFNIH1_RS22855.

Subsystem: Fatty acid elongation